flavin biosynthesis I (bacteria and plants) in an organism or community that the file does not name
Subsystem of SGB_021 (petemeng/metagenomics-best-practices), a genome-scale metabolic model of an organism or community that the file does not name. It holds 6 reactions and 3 genes.

- 3 H2O + GTP -> PPi + 3 H+ + Formate + 2,5-Diamino-6-(5'-phosphoribosylamino)-4-pyrimidineone in the cytosol. GTP 7,8-8,9-dihydrolase (diphosphate-forming) (EC 3.5.4.25), encoded by SGB_021__k141_54383_41.
- H2O + H+ + 2,5-Diamino-6-(5'-phosphoribosylamino)-4-pyrimidineone -> NH3 + 5-Amino-6--5-phosphoribosylaminouracil in the cytosol. 2,5-Diamino-6-hydroxy-4-(5-phosphoribosylamino)-pyrimidine 2-aminohydrolase (EC 3.5.4.26), encoded by SGB_021__k141_38157_6.
- NADP + 5-Amino-6--5-phosphoribitylaminouracil <-> H+ + NADPH + 5-Amino-6--5-phosphoribosylaminouracil in the cytosol. 5-amino-6-(5-phosphoribitylamino)uracil:NADP+ 1'-oxidoreductase (EC 1.1.1.193), encoded by SGB_021__k141_38157_6.
- D-Ribulose5-phosphate -> H+ + Formate + 3-4-dihydroxy-2-butanone4-phosphate in the cytosol. D-ribulose 5-phosphate formate-lyase (L-3,4-dihydroxybutan-2-one 4-phosphate-forming) (EC 4.1.99.12), encoded by SGB_021__k141_54383_41.
- 4--1-D-Ribitylamino-5-aminouracil + 3-4-dihydroxy-2-butanone4-phosphate <-> 2 H2O + Phosphate + H+ + 6-7-Dimethyl-8--1-D-ribityllumazine in the cytosol. 5-amino-6-(D-ribitylamino)uracil butanedionetransferase (EC 2.5.1.78), encoded by SGB_021__k141_24902_5.
- H2O + H+ + 2,5-diamino-6-ribitylamino-4(3H)-pyrimidinone 5'-phosphate -> NH3 + 5-Amino-6--5-phosphoribitylaminouracil in the cytosol. 2,5-diamino-6-ribitylamino-4(3H)-pyrimidinone 5'-phosphate deaminase (EC 3.5.4.26), encoded by SGB_021__k141_38157_6.